CH (cumbof/muODE): indole-3-acetate biosynthesis VI (bacteria)
Organism: an organism or community that the file does not name
9 reactions and 2 genes.

reaction | equation | compartment | EC | gene rule | PMID
rxn00260_c0: L-Aspartate:2-oxoglutarate aminotransferase | 2-Oxoglutarate + L-Aspartate ⇌ Oxaloacetate + L-Glutamate | cytosol | 2.6.1.1, 2.6.1.57, 2.6.1.27 | CP036523_1_1807 or CP036523_1_2234 | -
rxn00483_c0: L-Tryptophan:2-oxoglutarate aminotransferase | 2-Oxoglutarate + L-Tryptophan ⇌ L-Glutamate + Indolepyruvate | cytosol | 2.6.1.1, 2.6.1.57, 2.6.1.27 | CP036523_1_1807 or CP036523_1_2234 | -
rxn00493_c0: L-Phenylalanine:2-oxoglutarate aminotransferase | 2-Oxoglutarate + L-Phenylalanine ⇌ L-Glutamate + Phenylpyruvate | cytosol | 2.6.1.1, 2.6.1.57, 2.6.1.27 | CP036523_1_1807 or CP036523_1_2234 | -
rxn00527_c0: L-Tyrosine:2-oxoglutarate aminotransferase | 2-Oxoglutarate + L-Tyrosine ⇌ L-Glutamate + p-hydroxyphenylpyruvate | cytosol | 2.6.1.1, 2.6.1.57, 2.6.1.27 | CP036523_1_1807 or CP036523_1_2234 | -
rxn00647_c0: L-Cysteine:2-oxoglutarate aminotransferase | 2-Oxoglutarate + L-Cysteine ⇌ L-Glutamate + Mercaptopyruvate | cytosol | 2.6.1.1, 2.6.1.57, 2.6.1.27 | CP036523_1_1807 or CP036523_1_2234 | -
rxn01757_c0: L-Cysteate:2-oxoglutarate aminotransferase | 2-Oxoglutarate + L-Cysteate ⇌ L-Glutamate + 3-Sulfopyruvate | cytosol | 2.6.1.1, 2.6.1.57, 2.6.1.27 | CP036523_1_1807 or CP036523_1_2234 | -
rxn01906_c0: 3-Sulfino-L-alanine:2-oxoglutarate aminotransferase | 2-Oxoglutarate + 3-Sulfinoalanine ⇌ L-Glutamate + 3-Sulfinopyruvate | cytosol | 2.6.1.1, 2.6.1.57, 2.6.1.27 | CP036523_1_1807 or CP036523_1_2234 | -
rxn01947_c0: 5-Hydroxy-L-tryptophan:2-oxoglutarate aminotransferase | 2-Oxoglutarate + 5-Hydroxy-L-tryptophan ⇌ L-Glutamate + 5-Hydroxyindolepyruvate | cytosol | 2.6.1.1, 2.6.1.57, 2.6.1.27 | CP036523_1_1807 or CP036523_1_2234 | -
rxn15507_c0: L-erythro-4-Hydroxyglutamate:2-oxoglutarate aminotransferase | 2-Oxoglutarate + (2S,4R)-2-amino-4-hydroxypentanedioate ⇌ L-Glutamate + (2R)-2-hydroxy-4-oxopentanedioate | cytosol | 2.6.1.1, 2.6.1.57, 2.6.1.27 | CP036523_1_1807 or CP036523_1_2234 | -